EMBL GEMs Parabacteroides goldsteinii DSM 19448 WAL 12034: 4 hydroxyphenylacetate catabolism
Organism: Parabacteroides goldsteinii DSM 19448 WAL 12034
5 reactions and 4 genes.
The model file names no subsystems; reactions are grouped by the subsystem or pathway that their identifiers have in BiGG, VMH, KEGG or MetaCyc, so a group may be only a fragment of its pathway.

reaction | equation | compartment | EC | gene rule | PMID
4 hydroxyphenylacetate 3 monooxygenase FADH2 | Flavin adenine dinucleotide reduced + O2 + 4-Hydroxyphenylacetate => Flavin adenine dinucleotide oxidized + H2O + 3-4-Dihydroxyphenylacetate | cytosol | 1.14.14.9 | WP_046147095.1 | -
3 4 dihydroxyphenylacetate 2 3 dioxygenase | O2 + 3-4-Dihydroxyphenylacetate => H+ + 2-Hydroxy-5-carboxymethylmuconate-Semialdehyde | cytosol | 1.13.11.15 | K6V26_RS04305 [WP_010800045_1] | -
5 carboxymethyl 2 hydroxymuconate delta isomerase | 5-Carboxymethyl-2-hydroxymuconate => 5-Carboxy-2-oxohept-3-enedioate | cytosol | 5.3.3.10 | K6V26_RS19975 [WP_007655681_1] | -
5 carboxy 2 oxohept 3 enedioate decarboxylation | H+ + 5-Carboxy-2-oxohept-3-enedioate => CO2 + 2-Hydroxyhepta-2-4-dienedioate | cytosol | - | WP_046146105.1 | -
4 hydroxyphenylacetate 3 monooxygenase nadh | H+ + Nicotinamide adenine dinucleotide - reduced + O2 + 4-Hydroxyphenylacetate => H2O + Nicotinamide adenine dinucleotide + 3-4-Dihydroxyphenylacetate | cytosol | 1.14.14.9 | WP_046147095.1 | -